One subsystem of AGORA2 Mycobacterium abscessus 5S 0421, a genome-scale metabolic model of Mycobacterium abscessus 5S 0421, version 2.01: 14 reactions and 15 genes.
Reactions are grouped by the subsystem they have in other AGORA2 strains.

- 5-amino-1-(5-phospho-D-ribosyl)imidazole-4-carboxylate + proton => 5-amino-1-(5-phospho-D-ribosyl)imidazole + Carbon dioxide in the cytoplasm. 5aizc decarboxylase (EC 4.1.1.21), encoded by (HK04_RS10170 and HK04_RS10175) or HK04_RS10170 or HK04_RS10175.
- Adenosine + Water + proton => Inosine + Ammonium in the cytoplasm. Adenosine Deaminase (EC 3.5.4.4), encoded by HK04_RS09895.
- Inosine + hydrogenphosphate <=> Hypoxanthine + alpha-D-Ribose 1-phosphate in the cytoplasm. Purine-Nucleoside Phosphorylase (Inosine) (EC 2.4.2.1, 2.4.2.15), encoded by HK04_RS09945.
- Deoxyinosine + hydrogenphosphate <=> 2-Deoxy-D-ribose 1-phosphate + Hypoxanthine in the cytoplasm. Purine-Nucleoside Phosphorylase (Deoxyinosine) (EC 2.4.2.1, 2.4.2.4), encoded by HK04_RS09945.
- 2-deoxyadenosine + hydrogenphosphate <=> 2-Deoxy-D-ribose 1-phosphate + Adenine in the cytoplasm. Purine-Nucleoside Phosphorylase (Deoxyadenosine) (EC 2.4.2.1), encoded by HK04_RS09945.
- Deoxyguanosine + hydrogenphosphate <=> 2-Deoxy-D-ribose 1-phosphate + Guanine in the cytoplasm. Purine-Nucleoside Phosphorylase (Deoxyguanosine) (EC 2.4.2.1, 2.4.2.4), encoded by HK04_RS09945.
- Guanine + Water + proton => Ammonium + Xanthine in the cytoplasm. Guanine Deaminase (EC 3.5.4.3), encoded by HK04_RS13885 or HK04_RS03500 or HK04_RS13890.
- Diphosphate + Xanthosine 5-phosphate <=> 5-Phospho-alpha-D-ribose 1-diphosphate + Xanthine in the cytoplasm. Xanthine phosphoribosyltransferase, reversible (EC 2.4.2.22, 2.4.2.8), encoded by HK04_RS01455.
- Water + Nicotinamide adenine dinucleotide + Xanthine => proton + Nicotinamide adenine dinucleotide - reduced + Urate in the cytoplasm. Xanthine:NAD+ Oxidoreductase (EC 1.17.1.4), encoded by HK04_RS13900 and HK04_RS13900 and HK04_RS13895.
- Water + O2 + Urate => 5-Hydroxyisourate + Hydrogen peroxide in the cytoplasm. urate[c]:oxygen oxidoreductase (EC 1.7.3.3), encoded by HK04_RS01485 or HK04_RS13870.
- Guanosine + hydrogenphosphate <=> Guanine + alpha-D-Ribose 1-phosphate in the cytoplasm. Purine-Nucleoside Phosphorylase (Guanosine) (EC 2.4.2.1, 2.4.2.15), encoded by HK04_RS09945.
- Adenosine + Water => Adenine + D-ribose in the cytoplasm. adenosine hydrolase (EC 3.2.2.8), encoded by HK04_RS09705.
- allantoate + Water <=> (-)-Ureidoglycolate + Urea in the cytoplasm. Allantoate amidinohydrolase (EC 3.5.3.4), encoded by HK04_RS13825.
- Allantoin <=> (R)-Allantoin in the cytoplasm. (S)(+)-Allantoin racemase, encoded by HK04_RS13855.

Genes: HK04_RS10170, HK04_RS10175, HK04_RS09895, HK04_RS09705, HK04_RS13825, HK04_RS13855, HK04_RS13885, HK04_RS03500, HK04_RS13890, HK04_RS09945, HK04_RS01485, HK04_RS13870, HK04_RS01455, HK04_RS13900, HK04_RS13895

Subsystem: Purine catabolism